Pathway: Biosynthesis of unsaturated fatty acids - Yersinia pseudotuberculosis PA3606
KEGG pathway ypf01040
Organism: Yersinia pseudotuberculosis PA3606 (Prokaryotes > Bacteria > Enterobacteria > Yersinia)
Projected from a reference pathway through KEGG orthologs, so not all of it need apply to this organism.
Class: Metabolism > Lipid metabolism

Reactions
  Palmitoyl-CoA => Hexadecanoic acid. Palmitoyl-CoA + H2O <=> CoA + Hexadecanoic acid (R01274, EC 3.1.2.2, 3.1.2.20, 3.1.2.-). Catalysed by acyl-CoA thioesterase I: BZ19_386; acyl-CoA thioesterase II: tesB (BZ19_332); acyl-CoA thioesterase: BZ19_1477.
